Mycobacterium_fortuitum_subsp_fortuitum_DSM_46621 (opencobra/cobratoolbox): Glutathione metabolism
Organism: Mycolicibacterium fortuitum
6 reactions and 13 genes.

reaction | equation | compartment | EC | gene rule | PMID
Alanyl Aminopeptidase (Cys-Gly) | L-cysteinylglycine + H2O => L-cysteine + Glycine | cytosol | 3.4.11.1, 3.4.11.2, 3.4.11.23 | (g.25575.CDS.1671 or g.25575.CDS.3493 or g.25575.CDS.3614 or g.25575.CDS.2025) or g.25575.CDS.5044 or (g.25575.CDS.4755 or g.25575.CDS.5434) or g.25575.CDS.464 | -
5-Oxoproline Amidohydrolase (ATP-Hydrolysing) (Ir) | 5-oxoprolinate + ATP + 2 H2O => ADP + L-glutamate(1-) + H+ + phosphate | cytosol | - | g.25575.CDS.831 | -
(5-Glutamyl)-peptide:amino-acid 5-glutamyltransferase | L-3-Cyanoalanine + L-glutamate(1-) + H+ <=> gamma-Glutamyl-beta-cyanoalanine + H2O | cytosol | - | g.25575.CDS.829 or g.25575.CDS.1619 or g.25575.CDS.1790 | -
(5-Glutamyl)-peptide:amino-acid 5-glutamyltransferase | L-3-Cyanoalanine + L-glutamate(1-) + 2 H+ => gamma-Glutamyl-3-aminopropiononitrile + CO2 + H2O | cytosol | - | g.25575.CDS.1790 or g.25575.CDS.1619 or g.25575.CDS.829 | -
Gamma-glutamyltransferase | L-cysteinylglycine + L-glutamate(1-) => Reduced glutathione + H2O | cytosol | - | g.25575.CDS.1790 or g.25575.CDS.1619 or g.25575.CDS.829 | -
Glutathione Peroxidase | 2 Reduced glutathione + Hydrogen peroxide => Oxidized glutathione + 2 H2O | cytosol | - | g.25575.CDS.5790 or g.25575.CDS.5790 | -

Genes: g.25575.CDS.829, g.25575.CDS.1619, g.25575.CDS.1790, g.25575.CDS.1671, g.25575.CDS.3493, g.25575.CDS.3614, g.25575.CDS.2025, g.25575.CDS.5044, g.25575.CDS.4755, g.25575.CDS.5434, g.25575.CDS.464, g.25575.CDS.5790, g.25575.CDS.831